C_comes_ATCC27758 (cumbof/muODE): heterolactic fermentation
Organism: an organism or community that the file does not name
76 reactions and 12 genes.

reaction | equation | compartment | EC | gene rule | PMID
ATP:D-glucose 6-phosphotransferase | D-Glucose + ATP -> H+ + ADP + D-glucose-6-phosphate | cytosol | 2.7.1.1, 2.7.1.2 | NZ_DS499516_1_218 | -
D-glucose-6-phosphate aldose-ketose-isomerase | D-glucose-6-phosphate <-> D-fructose-6-phosphate | cytosol | 5.3.1.9 | NZ_DS499525_1_10 | -
beta-D-Glucose 6-phosphate ketol-isomerase | beta-D-Glucose 6-phosphate <-> D-fructose-6-phosphate | cytosol | 5.3.1.9 | NZ_DS499525_1_10 | -
alpha-D-Glucose 6-phosphate ketol-isomerase | D-glucose-6-phosphate <-> beta-D-Glucose 6-phosphate | cytosol | 5.3.1.9 | NZ_DS499525_1_10 | -
2-phospho-D-glycerate hydro-lyase (phosphoenolpyruvate-forming) | 2-Phospho-D-glycerate <-> H2O + Phosphoenolpyruvate | cytosol | 4.2.1.11 | - | -
ATP:pyruvate 2-O-phosphotransferase | H+ + ADP + Phosphoenolpyruvate -> Pyruvate + ATP | cytosol | 2.7.1.40 | NZ_DS499550_1_116 | -
GTP:pyruvate 2-O-phosphotransferase | H+ + Phosphoenolpyruvate + GDP -> Pyruvate + GTP | cytosol | 2.7.1.40 | NZ_DS499550_1_116 | -
CTP:pyruvate 2-O-phosphotransferase | H+ + Phosphoenolpyruvate + CDP -> Pyruvate + CTP | cytosol | 2.7.1.40 | NZ_DS499550_1_116 | -
UTP:pyruvate 2-O-phosphotransferase | H+ + UDP + Phosphoenolpyruvate -> Pyruvate + UTP | cytosol | 2.7.1.40 | NZ_DS499550_1_116 | -
ITP:pyruvate 2-O-phosphotransferase | H+ + Phosphoenolpyruvate + IDP -> Pyruvate + ITP | cytosol | 2.7.1.40 | NZ_DS499550_1_116 | -
ITP:D-glucose 6-phosphotransferase | D-Glucose + ITP -> H+ + D-glucose-6-phosphate + IDP | cytosol | 2.7.1.1, 2.7.1.2 | NZ_DS499516_1_218 | -
ITP:D-fructose 6-phosphotransferase | ITP + D-Fructose -> H+ + IDP + D-fructose-6-phosphate | cytosol | 2.7.1.1, 2.7.1.2 | NZ_DS499516_1_218 | -
ITP:D-mannose 6-phosphotransferase | ITP + D-Mannose -> H+ + IDP + D-mannose-6-phosphate | cytosol | 2.7.1.1, 2.7.1.2 | NZ_DS499516_1_218 | -
ITP:D-glucosamine 6-phosphotransferase | ITP + GLUM -> H+ + IDP + D-Glucosamine phosphate | cytosol | 2.7.1.1, 2.7.1.2 | NZ_DS499516_1_218 | -
ITP:D-hexose 6-phosphotransferase | ITP + D-Hexose -> IDP + D-Hexose 6-phosphate | cytosol | 2.7.1.1, 2.7.1.2 | NZ_DS499516_1_218 | -
ITP:D-hexose 6-phosphotransferase | ITP + Sorbitol -> H+ + IDP + Sorbitol 6-phosphate | cytosol | 2.7.1.1, 2.7.1.2 | NZ_DS499516_1_218 | -
ITP:D-glucose 6-phosphotransferase | ITP + ALPHA-D-GLUCOSE -> H+ + IDP + 6-O-phosphonato-alpha-D-glucopyranose | cytosol | 2.7.1.1, 2.7.1.2 | NZ_DS499516_1_218 | -
alpha-D-Glucose 6-phosphate ketol-isomerase | 6-O-phosphonato-alpha-D-glucopyranose <-> 6-O-phosphonato-beta-D-fructofuranose | cytosol | 5.3.1.9 | NZ_DS499525_1_10 | -
ITP:D-glucose 6-phosphotransferase | beta-D-Glucose + ITP -> H+ + IDP + beta-D-Glucose 6-phosphate | cytosol | 2.7.1.1, 2.7.1.2 | NZ_DS499516_1_218 | -
ITP:D-fructose 6-phosphotransferase | ITP + D-Fructose -> H+ + IDP + 6-O-phosphonato-beta-D-fructofuranose | cytosol | 2.7.1.1, 2.7.1.2 | NZ_DS499516_1_218 | -
ITP:D-mannose 6-phosphotransferase | ITP + ALPHA-D-MANNOSE -> H+ + IDP + D-mannose-6-phosphate | cytosol | 2.7.1.1, 2.7.1.2 | NZ_DS499516_1_218 | -
ITP:D-mannose 6-phosphotransferase | ITP + beta-D-Mannose -> H+ + IDP + D-mannose-6-phosphate | cytosol | 2.7.1.1, 2.7.1.2 | NZ_DS499516_1_218 | -
ITP:D-glucosamine 6-phosphotransferase | ITP + beta-D-Glucosamine -> H+ + IDP + D-Glucosamine phosphate | cytosol | 2.7.1.1, 2.7.1.2 | NZ_DS499516_1_218 | -
dATP:pyruvate 2-O-phosphotransferase | H+ + Phosphoenolpyruvate + dADP -> Pyruvate + dATP | cytosol | 2.7.1.40 | NZ_DS499550_1_116 | -
dATP:D-glucose 6-phosphotransferase | D-Glucose + dATP -> H+ + D-glucose-6-phosphate + dADP | cytosol | 2.7.1.1, 2.7.1.2 | NZ_DS499516_1_218 | -
dATP:D-fructose 6-phosphotransferase | D-Fructose + dATP -> H+ + D-fructose-6-phosphate + dADP | cytosol | 2.7.1.1, 2.7.1.2 | NZ_DS499516_1_218 | -
dATP:D-mannose 6-phosphotransferase | dATP + D-Mannose -> H+ + D-mannose-6-phosphate + dADP | cytosol | 2.7.1.1, 2.7.1.2 | NZ_DS499516_1_218 | -
dATP:D-glucosamine 6-phosphotransferase | dATP + GLUM -> H+ + D-Glucosamine phosphate + dADP | cytosol | 2.7.1.1, 2.7.1.2 | NZ_DS499516_1_218 | -
dATP:D-hexose 6-phosphotransferase | dATP + D-Hexose -> dADP + D-Hexose 6-phosphate | cytosol | 2.7.1.1, 2.7.1.2 | NZ_DS499516_1_218 | -
dATP:D-hexose 6-phosphotransferase | dATP + Sorbitol -> H+ + dADP + Sorbitol 6-phosphate | cytosol | 2.7.1.1, 2.7.1.2 | NZ_DS499516_1_218 | -
dATP:D-glucose 6-phosphotransferase | dATP + ALPHA-D-GLUCOSE -> H+ + dADP + 6-O-phosphonato-alpha-D-glucopyranose | cytosol | 2.7.1.1, 2.7.1.2 | NZ_DS499516_1_218 | -
dATP:D-glucose 6-phosphotransferase | beta-D-Glucose + dATP -> H+ + dADP + beta-D-Glucose 6-phosphate | cytosol | 2.7.1.1, 2.7.1.2 | NZ_DS499516_1_218 | -
dATP:D-fructose 6-phosphotransferase | D-Fructose + dATP -> H+ + dADP + 6-O-phosphonato-beta-D-fructofuranose | cytosol | 2.7.1.1, 2.7.1.2 | NZ_DS499516_1_218 | -
dATP:D-mannose 6-phosphotransferase | dATP + ALPHA-D-MANNOSE -> H+ + D-mannose-6-phosphate + dADP | cytosol | 2.7.1.1, 2.7.1.2 | NZ_DS499516_1_218 | -
dATP:D-mannose 6-phosphotransferase | dATP + beta-D-Mannose -> H+ + D-mannose-6-phosphate + dADP | cytosol | 2.7.1.1, 2.7.1.2 | NZ_DS499516_1_218 | -
dATP:D-glucosamine 6-phosphotransferase | dATP + beta-D-Glucosamine -> H+ + D-Glucosamine phosphate + dADP | cytosol | 2.7.1.1, 2.7.1.2 | NZ_DS499516_1_218 | -
dGTP:pyruvate 2-O-phosphotransferase | H+ + Phosphoenolpyruvate + dGDP -> Pyruvate + dGTP | cytosol | 2.7.1.40 | NZ_DS499550_1_116 | -
NTP:pyruvate O2-phosphotransferase | H+ + Phosphoenolpyruvate + NDP -> Pyruvate + NTP | cytosol | 2.7.1.40 | NZ_DS499550_1_116 | -
Ethanol:NAD+ oxidoreductase | NAD + Ethanol <-> H+ + NADH + Acetaldehyde | cytosol | 1.1.1.1 | NZ_DS499513_1_26 or NZ_DS499526_1_25 or NZ_DS499541_1_49 or NZ_DS499546_1_15 | -
acetaldehyde:NAD+ oxidoreductase (CoA-acetylating) | NAD + CoA + Acetaldehyde <-> H+ + Acetyl-CoA + NADH | cytosol | 1.2.1.10 | NZ_DS499526_1_25 | -
ATP:D-fructose 6-phosphotransferase | ATP + D-Fructose -> H+ + ADP + D-fructose-6-phosphate | cytosol | 2.7.1.1, 2.7.1.2 | NZ_DS499516_1_218 | -
Glycerol:NAD+ oxidoreductase | NAD + Glycerol <-> H+ + NADH + D-Glyceraldehyde | cytosol | 1.1.1.1 | NZ_DS499513_1_26 or NZ_DS499526_1_25 or NZ_DS499541_1_49 or NZ_DS499543_1_66 or NZ_DS499546_1_15 | -
D-Glyceraldehyde-3-phosphate:NAD+ oxidoreductase(phosphorylating) | Phosphate + NAD + Glyceraldehyde3-phosphate <-> H+ + NADH + 1,3-Bisphospho-D-glycerate | cytosol | 1.2.1.12 | NZ_DS499537_1_16 | -
ATP:3-phospho-D-glycerate 1-phosphotransferase | ATP + 3-Phosphoglycerate <-> ADP + 1,3-Bisphospho-D-glycerate | cytosol | 2.7.2.3 | NZ_DS499549_1_99 | -
3-phospho-D-glycerate 1,2-phosphomutase | H+ + 1,3-Bisphospho-D-glycerate -> DPG | cytosol | 5.4.2.11 | - | -
2,3-bisphospho-D-glycerate 2-phosphohydrolase | H2O + DPG -> 2 H+ + Phosphate + 3-Phosphoglycerate | cytosol | 5.4.2.11 | - | -
2-Phospho-D-glycerate 2,3-phosphomutase | 2-Phospho-D-glycerate <-> 3-Phosphoglycerate | cytosol | 5.4.2.12 | NZ_DS499527_1_10 or NZ_DS499549_1_97 | -
butanal:NAD+ oxidoreductase (CoA-acylating) | NAD + CoA + Butanal <-> H+ + NADH + Butyryl-CoA | cytosol | 1.2.1.10 | NZ_DS499526_1_25 | -
ATP:D-mannose 6-phosphotransferase | ATP + D-Mannose -> H+ + ADP + D-mannose-6-phosphate | cytosol | 2.7.1.1, 2.7.1.2 | NZ_DS499516_1_218 | -
ATP:beta-D-glucose 6-phosphotransferase | beta-D-Glucose + ATP -> H+ + ADP + beta-D-Glucose 6-phosphate | cytosol | 2.7.1.1, 2.7.1.2 | NZ_DS499516_1_218 | -
ATP:D-glucosamine 6-phosphotransferase | ATP + GLUM -> H+ + ADP + D-Glucosamine phosphate | cytosol | 2.7.1.1, 2.7.1.2 | NZ_DS499516_1_218 | -
Retinol:NAD+ oxidoreductase | NAD + Retinol <-> H+ + NADH + Retinal | cytosol | 1.1.1.1 | NZ_DS499513_1_26 or NZ_DS499526_1_25 or NZ_DS499541_1_49 or NZ_DS499546_1_15 | -
(R)-Mevalonate:NAD+ oxidoreductase | NADH + Mevaldate -> NAD + Mevalonic acid | cytosol | 1.1.1.1 | NZ_DS499513_1_26 or NZ_DS499526_1_25 or NZ_DS499541_1_49 or NZ_DS499546_1_15 | -
Propane-1,3-diol:NAD+ 1-oxidoreductase | H+ + NADH + Propanal <-> NAD + Optal | cytosol | 1.1.1.1 | NZ_DS499513_1_26 or NZ_DS499526_1_25 or NZ_DS499541_1_49 or NZ_DS499546_1_15 | -
Phenylethylalcohol:NAD+ oxidoreductase | NAD + 2-phenylethanol <-> H+ + NADH + alpha-Tolualdehyde | cytosol | 1.1.1.1 | NZ_DS499513_1_26 or NZ_DS499526_1_25 or NZ_DS499541_1_49 or NZ_DS499546_1_15 | -
ATP:D-hexose 6-phosphotransferase | ATP + D-Hexose -> ADP + D-Hexose 6-phosphate | cytosol | 2.7.1.1, 2.7.1.2 | NZ_DS499516_1_218 | -
ATP:D-hexose 6-phosphotransferase | ATP + Sorbitol -> H+ + ADP + Sorbitol 6-phosphate | cytosol | 2.7.1.1, 2.7.1.2 | NZ_DS499516_1_218 | -
3-Phospho-D-erythronate hydro-lyase | 3-Phospho-D-erythronate <-> H2O + Phosphoenol-4-deoxy-3-tetrulosonate | cytosol | 4.2.1.11 | - | -
4-Hydroxyphenylethanol:NAD+ oxidoreductase | NAD + Tyrosol <-> H+ + NADH + 4-Hydroxyphenylacetaldehyde | cytosol | 1.1.1.1 | NZ_DS499513_1_26 or NZ_DS499526_1_25 or NZ_DS499541_1_49 or NZ_DS499546_1_15 | -
rxn03282 | NAD + 5beta-Cholestane-3alpha,7alpha,26-triol <-> H+ + NADH + 3alpha,7alpha-Dihydroxy-5beta-cholestan-26-al | cytosol | 1.1.1.1 | NZ_DS499513_1_26 or NZ_DS499526_1_25 or NZ_DS499541_1_49 or NZ_DS499546_1_15 | -
3,4-Dihydroxyphenylethyleneglycol:NAD+ oxidoreductase | NAD + 3,4-Dihydroxyphenylethyleneglycol <-> H+ + NADH + 3,4-Dihydroxymandelaldehyde | cytosol | 1.1.1.1 | NZ_DS499513_1_26 or NZ_DS499526_1_25 or NZ_DS499541_1_49 or NZ_DS499546_1_15 | -
3-Methylbutanol:NAD(P) oxidoreductase | NAD + Isoamyl alcohol <-> H+ + NADH + 3-Methylbutanal | cytosol | 1.1.1.1 | NZ_DS499513_1_26 or NZ_DS499526_1_25 or NZ_DS499541_1_49 or NZ_DS499546_1_15 | -
1-hydroxymethylnaphthalene:NAD+ oxidoreductase | NAD + 1-Naphthalenemethanol <-> H+ + NADH + 1-Naphthaldehyde | cytosol | 1.1.1.1 | NZ_DS499513_1_26 or NZ_DS499526_1_25 or NZ_DS499541_1_49 or NZ_DS499546_1_15 | -
(2-naphthyl)methanol:NAD+ oxidoreductase | NAD + (2-Naphthyl)methanol <-> H+ + NADH + 2-Naphthaldehyde | cytosol | 1.1.1.1 | NZ_DS499513_1_26 or NZ_DS499526_1_25 or NZ_DS499541_1_49 or NZ_DS499546_1_15 | -
Trichloroethanol:NAD+ oxidoreductase | H+ + NADH + Chloral hydrate -> H2O + NAD + Trichloroethanol | cytosol | 1.1.1.1 | NZ_DS499513_1_26 or NZ_DS499526_1_25 or NZ_DS499541_1_49 or NZ_DS499546_1_15 | -
alcophosphamide:NAD+ oxidoreductase | H+ + NADH + Aldophosphamide <-> NAD + Alcophosphamide | cytosol | 1.1.1.1 | NZ_DS499513_1_26 or NZ_DS499526_1_25 or NZ_DS499541_1_49 or NZ_DS499546_1_15 | -
2-phenyl-1,3-propanediol monocarbamate:NAD+ oxidoreductase | NAD + 2-Phenyl-1,3-propanediol monocarbamate <-> H+ + NADH + 3-Carbamoyl-2-phenylpropionaldehyde | cytosol | 1.1.1.1 | NZ_DS499513_1_26 or NZ_DS499526_1_25 or NZ_DS499541_1_49 or NZ_DS499546_1_15 | -
4-hydroxy-5-phenyltetrahydro-1,3-oxazin-2-one:NAD+ oxidoreductase | NAD + 4-Hydroxy-5-phenyltetrahydro-1,3-oxazin-2-one <-> H+ + NADH + 5-Phenyl-1,3-oxazinane-2,4-dione | cytosol | 1.1.1.1 | NZ_DS499513_1_26 or NZ_DS499526_1_25 or NZ_DS499541_1_49 or NZ_DS499546_1_15 | -
trans-3-Chloro-2-propene-1-ol:NAD+ oxidoreductase | NAD + trans-3-Chloro-2-propene-1-ol <-> H+ + NADH + 3-Chloroallyl aldehyde | cytosol | 1.1.1.1 | NZ_DS499513_1_26 or NZ_DS499526_1_25 or NZ_DS499541_1_49 or NZ_DS499546_1_15 | -
cis-3-Chloro-2-propene-1-ol:NAD+ oxidoreductase | NAD + cis-3-Chloro-2-propene-1-ol <-> H+ + NADH + cis-3-Chloroallyl aldehyde | cytosol | 1.1.1.1 | NZ_DS499513_1_26 or NZ_DS499526_1_25 or NZ_DS499541_1_49 or NZ_DS499546_1_15 | -
ATP:D-fructose 6-phosphotransferase | ATP + D-Fructose -> H+ + ADP + 6-O-phosphonato-beta-D-fructofuranose | cytosol | 2.7.1.1, 2.7.1.2 | NZ_DS499516_1_218 | -
ATP:D-mannose 6-phosphotransferase | ATP + ALPHA-D-MANNOSE -> H+ + ADP + D-mannose-6-phosphate | cytosol | 2.7.1.1, 2.7.1.2 | NZ_DS499516_1_218 | -
ATP:D-mannose 6-phosphotransferase | ATP + beta-D-Mannose -> H+ + ADP + D-mannose-6-phosphate | cytosol | 2.7.1.1, 2.7.1.2 | NZ_DS499516_1_218 | -
ATP:alpha-D-glucose 6-phosphotransferase | ATP + ALPHA-D-GLUCOSE -> H+ + ADP + 6-O-phosphonato-alpha-D-glucopyranose | cytosol | 2.7.1.1, 2.7.1.2 | NZ_DS499516_1_218 | -
ATP:D-glucosamine 6-phosphotransferase | ATP + beta-D-Glucosamine -> H+ + ADP + D-Glucosamine phosphate | cytosol | 2.7.1.1, 2.7.1.2 | NZ_DS499516_1_218 | -
ATP:D-fructose 6-phosphotransferase | ATP + FRUCTOSE -> H+ + ADP + 6-O-phosphonato-beta-D-fructofuranose | cytosol | 2.7.1.1, 2.7.1.2 | NZ_DS499516_1_218 | -

Genes: NZ_DS499550_1_116, NZ_DS499526_1_25, NZ_DS499516_1_218, NZ_DS499513_1_26, NZ_DS499541_1_49, NZ_DS499546_1_15, NZ_DS499525_1_10, NZ_DS499543_1_66, NZ_DS499537_1_16, NZ_DS499549_1_99, NZ_DS499527_1_10, NZ_DS499549_1_97